EMBL GEMs Enterococcus dispar ATCC 51266: Cell Envelope Biosynthesis
Organism: Enterococcus dispar ATCC 51266
110 reactions and 32 genes.
The model file names no subsystems; reactions are grouped by the subsystem or pathway that their identifiers have in BiGG, VMH, KEGG or MetaCyc, so a group may be only a fragment of its pathway.

- Acetoacetyl-ACP + H+ + Nicotinamide adenine dinucleotide phosphate - reduced <=> (3R)-3-Hydroxyacyl-[acyl-carrier protein] + Nicotinamide adenine dinucleotide phosphate in the cytosol. 3-oxoacyl-[acyl-carrier-protein] reductase (n-C4:0) (EC 1.1.1.100), encoded by fabG or RK01_RS09460 or ymfI.
- (3R)-3-Hydroxyacyl-[acyl-carrier protein] => But-2-enoyl-[acyl-carrier protein] + H2O in the cytosol. 3-hydroxyacyl-[acyl-carrier-protein] dehydratase (n-C4:0) (EC 4.2.1.58), encoded by WP_016172180.1.
- But-2-enoyl-[acyl-carrier protein] + H+ + Nicotinamide adenine dinucleotide - reduced => Butyryl-ACP (n-C4:0ACP) + Nicotinamide adenine dinucleotide in the cytosol. Enoyl-[acyl-carrier-protein] reductase (NADH) (n-C4:0) (EC 2.3.1.-), encoded by fabI.
- Butyryl-ACP (n-C4:0ACP) + H+ + Malonyl-[acyl-carrier protein] => 3-Oxohexanoyl-[acyl-carrier protein] + Acyl carrier protein + CO2 in the cytosol. 3-oxoacyl-[acyl-carrier-protein] synthase (n-C6:0) (EC 2.3.1.86), encoded by fabF or RK01_RS04965.
- 3-Oxohexanoyl-[acyl-carrier protein] + H+ + Nicotinamide adenine dinucleotide phosphate - reduced <=> (R)-3-Hydroxyhexanoyl-[acyl-carrier protein] + Nicotinamide adenine dinucleotide phosphate in the cytosol. 3-oxoacyl-[acyl-carrier-protein] reductase (n-C6:0) (EC 2.3.1.86), encoded by fabG or RK01_RS09460 or ymfI.
- (R)-3-Hydroxyhexanoyl-[acyl-carrier protein] => H2O + Trans-Hex-2-enoyl-[acyl-carrier protein] in the cytosol. 3-hydroxyacyl-[acyl-carrier-protein] dehydratase (n-C6:0) (EC 4.2.1.59), encoded by WP_016172180.1.
- H+ + Nicotinamide adenine dinucleotide - reduced + Trans-Hex-2-enoyl-[acyl-carrier protein] => Hexanoyl-ACP (n-C6:0ACP) + Nicotinamide adenine dinucleotide in the cytosol. Enoyl-[acyl-carrier-protein] reductase (NADH) (n-C6:0) (EC 2.3.1.-), encoded by fabI.
- H+ + Hexanoyl-ACP (n-C6:0ACP) + Malonyl-[acyl-carrier protein] => 3-Oxooctanoyl-[acyl-carrier protein] + Acyl carrier protein + CO2 in the cytosol. 3-oxoacyl-[acyl-carrier-protein] synthase (n-C8:0) (EC 2.3.1.86), encoded by fabF or RK01_RS04965.
- 3-Oxooctanoyl-[acyl-carrier protein] + H+ + Nicotinamide adenine dinucleotide phosphate - reduced <=> (R)-3-Hydroxyoctanoyl-[acyl-carrier protein] + Nicotinamide adenine dinucleotide phosphate in the cytosol. 3-oxoacyl-[acyl-carrier-protein] reductase (n-C8:0) (EC 2.3.1.86), encoded by fabG or RK01_RS09460 or ymfI.
- (R)-3-Hydroxyoctanoyl-[acyl-carrier protein] => H2O + Trans-Oct-2-enoyl-[acyl-carrier protein] in the cytosol. 3-hydroxyacyl-[acyl-carrier-protein] dehydratase (n-C8:0) (EC 4.2.1.59), encoded by WP_016172180.1.
- H+ + Nicotinamide adenine dinucleotide - reduced + Trans-Oct-2-enoyl-[acyl-carrier protein] => Nicotinamide adenine dinucleotide + Octanoyl-ACP (n-C8:0ACP) in the cytosol. Enoyl-[acyl-carrier-protein] reductase (NADH) (n-C8:0) (EC 2.3.1.-), encoded by fabI.
- H+ + Malonyl-[acyl-carrier protein] + Octanoyl-ACP (n-C8:0ACP) => 3-Oxodecanoyl-[acyl-carrier protein] + Acyl carrier protein + CO2 in the cytosol. 3-oxoacyl-[acyl-carrier-protein] synthase (n-C10:0) (EC 2.3.1.86), encoded by fabF or RK01_RS04965.
- 3-Oxodecanoyl-[acyl-carrier protein] + H+ + Nicotinamide adenine dinucleotide phosphate - reduced <=> (R)-3-Hydroxydecanoyl-[acyl-carrier protein] + Nicotinamide adenine dinucleotide phosphate in the cytosol. 3-oxoacyl-[acyl-carrier-protein] reductase (n-C10:0) (EC 2.3.1.86), encoded by fabG or RK01_RS09460 or ymfI.
- (R)-3-Hydroxydecanoyl-[acyl-carrier protein] => H2O + Trans-Dec-2-enoyl-[acyl-carrier protein] in the cytosol. 3-hydroxyacyl-[acyl-carrier-protein] dehydratase (n-C10:0) (EC 4.2.1.59), encoded by WP_016172180.1.
- H+ + Nicotinamide adenine dinucleotide - reduced + Trans-Dec-2-enoyl-[acyl-carrier protein] => Decanoyl-ACP (n-C10:0ACP) + Nicotinamide adenine dinucleotide in the cytosol. Enoyl-[acyl-carrier-protein] reductase (NADH) (n-C10:0) (EC 2.3.1.-), encoded by fabI.
- Decanoyl-ACP (n-C10:0ACP) + H+ + Malonyl-[acyl-carrier protein] => 3-Oxododecanoyl-[acyl-carrier protein] + Acyl carrier protein + CO2 in the cytosol. 3-oxoacyl-[acyl-carrier-protein] synthase (n-C12:0) (EC 2.3.1.86), encoded by fabF or RK01_RS04965.
- 3-Oxododecanoyl-[acyl-carrier protein] + H+ + Nicotinamide adenine dinucleotide phosphate - reduced <=> (R)-3-Hydroxydodecanoyl-[acyl-carrier protein] + Nicotinamide adenine dinucleotide phosphate in the cytosol. 3-oxoacyl-[acyl-carrier-protein] reductase (n-C12:0) (EC 2.3.1.86), encoded by fabG or RK01_RS09460 or ymfI.
- (R)-3-Hydroxydodecanoyl-[acyl-carrier protein] => H2O + Trans-Dodec-2-enoyl-[acyl-carrier protein] in the cytosol. 3-hydroxyacyl-[acyl-carrier-protein] dehydratase (n-C12:0) (EC 4.2.1.59), encoded by WP_016172180.1.
- H+ + Nicotinamide adenine dinucleotide - reduced + Trans-Dodec-2-enoyl-[acyl-carrier protein] => Dodecanoyl-ACP (n-C12:0ACP) + Nicotinamide adenine dinucleotide in the cytosol. Enoyl-[acyl-carrier-protein] reductase (NADH) (n-C12:0) (EC 2.3.1.-), encoded by fabI.
- Dodecanoyl-ACP (n-C12:0ACP) + H+ + Malonyl-[acyl-carrier protein] => 3-Oxotetradecanoyl-[acyl-carrier protein] + Acyl carrier protein + CO2 in the cytosol. 3-oxoacyl-[acyl-carrier-protein] synthase (n-C14:0) (EC 2.3.1.86), encoded by fabF or RK01_RS04965.
- 3-Oxotetradecanoyl-[acyl-carrier protein] + H+ + Nicotinamide adenine dinucleotide phosphate - reduced <=> (R)-3-Hydroxytetradecanoyl-[acyl-carrier protein] + Nicotinamide adenine dinucleotide phosphate in the cytosol. 3-oxoacyl-[acyl-carrier-protein] reductase (n-C14:0) (EC 2.3.1.86), encoded by fabG or RK01_RS09460 or ymfI.
- (R)-3-Hydroxytetradecanoyl-[acyl-carrier protein] => H2O + Trans-Tetradec-2-enoyl-[acyl-carrier protein] in the cytosol. 3-hydroxyacyl-[acyl-carrier-protein] dehydratase (n-C14:0) (EC 4.2.1.59), encoded by WP_016172180.1.
- H+ + Nicotinamide adenine dinucleotide - reduced + Trans-Tetradec-2-enoyl-[acyl-carrier protein] => Myristoyl-ACP (n-C14:0ACP) + Nicotinamide adenine dinucleotide in the cytosol. Enoyl-[acyl-carrier-protein] reductase (NADH) (n-C14:0) (EC 2.3.1.-), encoded by fabI.
- H+ + Malonyl-[acyl-carrier protein] + Myristoyl-ACP (n-C14:0ACP) => 3-Oxohexadecanoyl-[acyl-carrier protein] + Acyl carrier protein + CO2 in the cytosol. 3-oxoacyl-[acyl-carrier-protein] synthase (n-C16:0) (EC 2.3.1.86), encoded by fabF or RK01_RS04965.
- 3-Oxohexadecanoyl-[acyl-carrier protein] + H+ + Nicotinamide adenine dinucleotide phosphate - reduced <=> R-3-hydroxypalmitoyl-[acyl-carrier protein] + Nicotinamide adenine dinucleotide phosphate in the cytosol. 3-oxoacyl-[acyl-carrier-protein] reductase (n-C16:0) (EC 2.3.1.86), encoded by fabG or RK01_RS09460 or ymfI.
- R-3-hydroxypalmitoyl-[acyl-carrier protein] => H2O + Trans-Hexadec-2-enoyl-[acyl-carrier protein] in the cytosol. 3-hydroxyacyl-[acyl-carrier-protein] dehydratase (n-C16:0) (EC 4.2.1.59), encoded by WP_016172180.1.
- H+ + Nicotinamide adenine dinucleotide - reduced + Trans-Hexadec-2-enoyl-[acyl-carrier protein] => Nicotinamide adenine dinucleotide + Palmitoyl-ACP (n-C16:0ACP) in the cytosol. Enoyl-[acyl-carrier-protein] reductase (NADH) (n-C16:0) (EC 1.3.1.9), encoded by fabI.
- H+ + Malonyl-[acyl-carrier protein] + Palmitoyl-ACP (n-C16:0ACP) => 3-Oxooctadecanoyl-[acyl-carrier protein] + Acyl carrier protein + CO2 in the cytosol. 3-oxoacyl-[acyl-carrier-protein] synthase (n-C18:0) (EC 2.3.1.41), encoded by fabF or RK01_RS04965.
- 3-Oxooctadecanoyl-[acyl-carrier protein] + H+ + Nicotinamide adenine dinucleotide phosphate - reduced <=> (R)-3-Hydroxyoctadecanoyl-[acyl-carrier protein] + Nicotinamide adenine dinucleotide phosphate in the cytosol. 3-oxoacyl-[acyl-carrier-protein] reductase (n-C18:0) (EC 1.1.1.100), encoded by fabG or RK01_RS09460 or ymfI.
- (R)-3-Hydroxyoctadecanoyl-[acyl-carrier protein] => H2O + Trans-octadec-2-enoyl-[acyl-carrier protein] in the cytosol. 3-hydroxyacyl-[acyl-carrier-protein] dehydratase (n-C18:0) (EC 4.2.1.61), encoded by WP_016172180.1.
- H+ + Nicotinamide adenine dinucleotide - reduced + Trans-octadec-2-enoyl-[acyl-carrier protein] => Nicotinamide adenine dinucleotide + Octadecanoyl-ACP (n-C18:0ACP) in the cytosol. Enoyl-[acyl-carrier-protein] reductase (NADH) (n-C18:0) (EC 1.3.1.9), encoded by fabI.
- H+ + Nicotinamide adenine dinucleotide phosphate - reduced + Trans-octadec-2-enoyl-[acyl-carrier protein] => Nicotinamide adenine dinucleotide phosphate + Octadecanoyl-ACP (n-C18:0ACP) in the cytosol. Enoyl-[acyl-carrier-protein] reductase (NADPH) (n-C18:0) (EC 1.3.1.10), encoded by fabI.
- Acyl carrier protein + ATP + Tetradecanoate (n-C14:0) => AMP + Myristoyl-ACP (n-C14:0ACP) + Diphosphate in the cytosol. Acyl-[acyl-carrier-protein] synthetase (n-C14:0) (EC 6.2.1.20), no gene assigned.
- Acyl carrier protein + ATP + Tetradecenoate (n-C14:1) => AMP + Diphosphate + Cis-tetradec-7-enoyl-[acyl-carrier protein] (n-C14:1) in the cytosol. Acyl-[acyl-carrier-protein] synthetase  (n-C14:1) (EC 6.2.1.20), no gene assigned.
- H+ + Malonyl-[acyl-carrier protein] + Cis-tetradec-7-enoyl-[acyl-carrier protein] (n-C14:1) => 3-oxo-cis-palm-9-eoyl-[acyl-carrier protein] + Acyl carrier protein + CO2 in the cytosol. 3-oxoacyl-[acyl-carrier-protein] synthase (n-C16:1) (EC 2.3.1.41), encoded by fabF or RK01_RS04965.
- 3-oxo-cis-palm-9-eoyl-[acyl-carrier protein] + H+ + Nicotinamide adenine dinucleotide phosphate - reduced => (R)-3-hydroxy-cis-palm-9-eoyl-[acyl-carrier protein] + Nicotinamide adenine dinucleotide phosphate in the cytosol. 3-oxoacyl-[acyl-carrier-protein] reductase (n-C16:1) (EC 1.1.1.100), encoded by fabG or RK01_RS09460 or ymfI.
- (R)-3-hydroxy-cis-palm-9-eoyl-[acyl-carrier protein] => H2O + Trans-3-cis-9-palmitoleoyl-[acyl-carrier protein] in the cytosol. 3-hydroxyacyl-[acyl-carrier-protein] dehydratase (n-C16:1) (EC 4.2.1.61), encoded by WP_016172180.1.
- H+ + Nicotinamide adenine dinucleotide - reduced + Trans-3-cis-9-palmitoleoyl-[acyl-carrier protein] => Cis-hexadec-9-enoyl-[acyl-carrier protein] (n-C16:1) + Nicotinamide adenine dinucleotide in the cytosol. Enoyl-[acyl-carrier-protein] reductase (NADH) (n-C16:1) (EC 1.3.1.9), encoded by fabI.
- H+ + Cis-hexadec-9-enoyl-[acyl-carrier protein] (n-C16:1) + Malonyl-[acyl-carrier protein] => 3-oxo-cis-vacc-11-enoyl-[acyl-carrier protein] + Acyl carrier protein + CO2 in the cytosol. 3-oxoacyl-[acyl-carrier-protein] synthase (n-C18:1) (EC 2.3.1.179), encoded by fabF or RK01_RS04965.
- 3-oxo-cis-vacc-11-enoyl-[acyl-carrier protein] + H+ + Nicotinamide adenine dinucleotide phosphate - reduced => (R)-3-hydroxy-cis-vacc-11-enoyl-[acyl-carrier protein] + Nicotinamide adenine dinucleotide phosphate in the cytosol. 3-oxoacyl-[acyl-carrier-protein] reductase (n-C18:1) (EC 1.1.1.100), encoded by fabG or RK01_RS09460 or ymfI.
- (R)-3-hydroxy-cis-vacc-11-enoyl-[acyl-carrier protein] => H2O + Trans-3-cis-11-vacceoyl-[acyl-carrier protein] in the cytosol. 3-hydroxyacyl-[acyl-carrier-protein] dehydratase (n-C18:1) (EC 4.2.1.61), encoded by WP_016172180.1.
- H+ + Nicotinamide adenine dinucleotide - reduced + Trans-3-cis-11-vacceoyl-[acyl-carrier protein] => Nicotinamide adenine dinucleotide + Cis-octadec-11-enoyl-[acyl-carrier protein] (n-C18:1) in the cytosol. Enoyl-[acyl-carrier-protein] reductase (NADH) (n-C18:1) (EC 1.3.1.9), encoded by fabI.
- H+ + Nicotinamide adenine dinucleotide phosphate - reduced + Trans-3-cis-11-vacceoyl-[acyl-carrier protein] => Nicotinamide adenine dinucleotide phosphate + Cis-octadec-11-enoyl-[acyl-carrier protein] (n-C18:1) in the cytosol. Enoyl-[acyl-carrier-protein] reductase (NADPH) (n-C18:1) (EC 1.3.1.10), encoded by fabI.
- Acyl carrier protein + ATP + Hexadecanoate (n-C16:0) => AMP + Palmitoyl-ACP (n-C16:0ACP) + Diphosphate in the cytosol. Acyl-[acyl-carrier-protein] synthetase  (n-C16:0) (EC 6.2.1.20), no gene assigned.
- Acyl carrier protein + ATP + Hexadecenoate (n-C16:1) => AMP + Cis-hexadec-9-enoyl-[acyl-carrier protein] (n-C16:1) + Diphosphate in the cytosol. Acyl-[acyl-carrier-protein] synthetase  (n-C16:1), no gene assigned.
- Acyl carrier protein + ATP + Octadecenoate (n-C18:1) => AMP + Cis-octadec-11-enoyl-[acyl-carrier protein] (n-C18:1) + Diphosphate in the cytosol. Acyl-[acyl-carrier-protein] synthetase  (n-C18:1), no gene assigned.
- Acyl carrier protein + ATP + Octadecanoate (n-C18:0) => AMP + Octadecanoyl-ACP (n-C18:0ACP) + Diphosphate in the cytosol. Acyl-[acyl-carrier-protein] synthetase  (n-C18:0) (EC 6.2.1.20), no gene assigned.
- Acyl carrier protein + ATP + Dodecanoate (n-C12:0) => AMP + Dodecanoyl-ACP (n-C12:0ACP) + Diphosphate in the cytosol. Acyl-[acyl-carrier-protein] synthetase  (n-C12:0) (EC 6.2.1.), no gene assigned.
- H+ + Nicotinamide adenine dinucleotide phosphate - reduced + Trans-3-cis-9-palmitoleoyl-[acyl-carrier protein] => Cis-hexadec-9-enoyl-[acyl-carrier protein] (n-C16:1) + Nicotinamide adenine dinucleotide phosphate in the cytosol. Enoyl-[acyl-carrier-protein] reductase (NADPH) (n-C16:1) (EC 1.3.1.10), encoded by fabI.
- H+ + Nicotinamide adenine dinucleotide phosphate - reduced + Trans-Hexadec-2-enoyl-[acyl-carrier protein] => Nicotinamide adenine dinucleotide phosphate + Palmitoyl-ACP (n-C16:0ACP) in the cytosol. Enoyl-[acyl-carrier-protein] reductase (NADPH) (n-C16:0) (EC 1.3.1.10), encoded by fabI.
- H+ + Nicotinamide adenine dinucleotide phosphate - reduced + Trans-Tetradec-2-enoyl-[acyl-carrier protein] => Myristoyl-ACP (n-C14:0ACP) + Nicotinamide adenine dinucleotide phosphate in the cytosol. Enoyl-[acyl-carrier-protein] reductase (NADPH) (n-C14:0) (EC 2.3.1.86), encoded by fabI.
- H+ + Nicotinamide adenine dinucleotide phosphate - reduced + Trans-Dodec-2-enoyl-[acyl-carrier protein] => Dodecanoyl-ACP (n-C12:0ACP) + Nicotinamide adenine dinucleotide phosphate in the cytosol. Enoyl-[acyl-carrier-protein] reductase (NADPH) (n-C12:0) (EC 2.3.1.86), encoded by fabI.
- H+ + Nicotinamide adenine dinucleotide phosphate - reduced + Trans-Dec-2-enoyl-[acyl-carrier protein] => Decanoyl-ACP (n-C10:0ACP) + Nicotinamide adenine dinucleotide phosphate in the cytosol. Enoyl-[acyl-carrier-protein] reductase (NADPH) (n-C10:0) (EC 2.3.1.86), encoded by fabI.
- Trans-Dec-2-enoyl-[acyl-carrier protein] <=> Cis-dec-3-enoyl-[acyl-carrier protein] (n-C10:1) in the cytosol. Trans-2-decenoyl-ACP isomerase, no gene assigned.
- Cis-dec-3-enoyl-[acyl-carrier protein] (n-C10:1) + H+ + Malonyl-[acyl-carrier protein] => 3-oxo-cis-dodec-5-enoyl-[acyl-carrier protein] + Acyl carrier protein + CO2 in the cytosol. 3-oxoacyl-[acyl-carrier-protein] synthase (n-C12:1) (EC 2.3.1.41), encoded by fabF or RK01_RS04965.
- 3-oxo-cis-dodec-5-enoyl-[acyl-carrier protein] + H+ + Nicotinamide adenine dinucleotide phosphate - reduced => (R)-3-hydroxy-cis-dodec-5-enoyl-[acyl-carrier protein] + Nicotinamide adenine dinucleotide phosphate in the cytosol. 3-oxoacyl-[acyl-carrier-protein] reductase (n-C12:1) (EC 1.1.1.100), encoded by fabG or RK01_RS09460 or ymfI.
- (R)-3-hydroxy-cis-dodec-5-enoyl-[acyl-carrier protein] => H2O + Trans-3-cis-5-dodecenoyl-[acyl-carrier protein] in the cytosol. 3-hydroxyacyl-[acyl-carrier-protein] dehydratase (n-C12:1) (EC 4.2.1.61), encoded by WP_016172180.1.
- H+ + Nicotinamide adenine dinucleotide - reduced + Trans-3-cis-5-dodecenoyl-[acyl-carrier protein] => Cis-dodec-5-enoyl-[acyl-carrier protein] (n-C12:1) + Nicotinamide adenine dinucleotide in the cytosol. Enoyl-[acyl-carrier-protein] reductase (NADH) (n-C12:1) (EC 1.3.1.9), encoded by fabI.
- Cis-dodec-5-enoyl-[acyl-carrier protein] (n-C12:1) + H+ + Malonyl-[acyl-carrier protein] => 3-oxo-cis-myristol-7-eoyl-[acyl-carrier protein] + Acyl carrier protein + CO2 in the cytosol. 3-oxoacyl-[acyl-carrier-protein] synthase (n-C14:1) (EC 2.3.1.41), encoded by fabF or RK01_RS04965.
- 3-oxo-cis-myristol-7-eoyl-[acyl-carrier protein] + H+ + Nicotinamide adenine dinucleotide phosphate - reduced => (R)-3-hydroxy-cis-myristol-7-eoyl-[acyl-carrier protein] + Nicotinamide adenine dinucleotide phosphate in the cytosol. 3-oxoacyl-[acyl-carrier-protein] reductase (n-C14:1) (EC 1.1.1.100), encoded by fabG or RK01_RS09460 or ymfI.
- (R)-3-hydroxy-cis-myristol-7-eoyl-[acyl-carrier protein] => H2O + Trans-3-cis-7-myristoleoyl-[acyl-carrier protein] in the cytosol. 3-hydroxyacyl-[acyl-carrier-protein] dehydratase (n-C14:1) (EC 4.2.1.61), encoded by WP_016172180.1.
- H+ + Nicotinamide adenine dinucleotide - reduced + Trans-3-cis-7-myristoleoyl-[acyl-carrier protein] => Nicotinamide adenine dinucleotide + Cis-tetradec-7-enoyl-[acyl-carrier protein] (n-C14:1) in the cytosol. Enoyl-[acyl-carrier-protein] reductase (NADH) (n-C14:1) (EC 1.3.1.9), encoded by fabI.
- H+ + Nicotinamide adenine dinucleotide phosphate - reduced + Trans-3-cis-7-myristoleoyl-[acyl-carrier protein] => Nicotinamide adenine dinucleotide phosphate + Cis-tetradec-7-enoyl-[acyl-carrier protein] (n-C14:1) in the cytosol. Enoyl-[acyl-carrier-protein] reductase (NADPH) (n-C14:1) (EC 1.3.1.10), encoded by fabI.
- H+ + Nicotinamide adenine dinucleotide phosphate - reduced + Trans-3-cis-5-dodecenoyl-[acyl-carrier protein] => Cis-dodec-5-enoyl-[acyl-carrier protein] (n-C12:1) + Nicotinamide adenine dinucleotide phosphate in the cytosol. Enoyl-[acyl-carrier-protein] reductase (NADPH) (n-C12:1) (EC 1.3.1.10), encoded by fabI.
- H2O + Octanoyl-ACP (n-C8:0ACP) => Acyl carrier protein + H+ + Octanoate (n-C8:0) in the cytosol. Fatty-acyl-ACP hydrolase (EC 3.1.2.21), no gene assigned.
- H+ + Nicotinamide adenine dinucleotide phosphate - reduced + Trans-Oct-2-enoyl-[acyl-carrier protein] => Nicotinamide adenine dinucleotide phosphate + Octanoyl-ACP (n-C8:0ACP) in the cytosol. Enoyl-[acyl-carrier-protein] reductase (NADPH) (n-C8:0) (EC 2.3.1.86), encoded by fabI.
- H+ + Nicotinamide adenine dinucleotide phosphate - reduced + Trans-Hex-2-enoyl-[acyl-carrier protein] => Hexanoyl-ACP (n-C6:0ACP) + Nicotinamide adenine dinucleotide phosphate in the cytosol. Enoyl-[acyl-carrier-protein] reductase (NADPH) (n-C6:0) (EC 2.3.1.86), encoded by fabI.
- But-2-enoyl-[acyl-carrier protein] + H+ + Nicotinamide adenine dinucleotide phosphate - reduced => Butyryl-ACP (n-C4:0ACP) + Nicotinamide adenine dinucleotide phosphate in the cytosol. Enoyl-[acyl-carrier-protein] reductase (NADPH) (n-C4:0) (EC 2.3.1.86), encoded by fabI.
- 2 D-Alanine + ATP <=> ADP + D-Alanyl-D-alanine + H+ + Phosphate in the cytosol. D-alanine-D-alanine ligase (reversible) (EC 6.3.2.4), encoded by RK01_RS12840.
- D-Alanyl-D-alanine + ATP + UDP-N-acetylmuramoyl-L-alanyl-D-gamma-glutamyl-meso-2,6-diaminopimelate => ADP + H+ + Phosphate + UDP-N-acetylmuramoyl-L-alanyl-D-glutamyl-meso-2,6-diaminopimeloyl-D-alanyl-D-alanine in the cytosol. UDP-N-acetylmuramoyl-L-alanyl-D-glutamyl-meso-2,6-diaminopimeloyl-D-alanyl-D-alanine synthetase (EC 6.3.2.10), encoded by RK01_RS12845.
- Undecaprenyl phosphate + UDP-N-acetylmuramoyl-L-alanyl-D-glutamyl-meso-2,6-diaminopimeloyl-D-alanyl-D-alanine => Undecaprenyl-diphospho-N-acetylmuramoyl-L-alanyl-D-glutamyl-meso-2,6-diaminopimeloyl-D-alanyl-D-alanine + UMP in the cytosol. Phospho-N-acetylmuramoyl-pentapeptide-transferase (meso-2,6-diaminopimelate) (EC 2.7.8.13), encoded by mraY.
- UDP-N-acetyl-D-glucosamine + Undecaprenyl-diphospho-N-acetylmuramoyl-L-alanyl-D-glutamyl-meso-2,6-diaminopimeloyl-D-alanyl-D-alanine => H+ + Undecaprenyl-diphospho-N-acetylmuramoyl-(N-acetylglucosamine)-L-ala-D-glu-meso-2,6-diaminopimeloyl-D-ala-D-ala + UDP in the cytosol. UDP-N-acetylglucosamine-N-acetylmuramyl-(pentapeptide)pyrophosphoryl-undecaprenol N-acetylglucosamine transferase (EC 2.4.1.227), encoded by murG.
- ATP [cytosol] + Coenzyme A [cytosol] + H+ [periplasm] + Tetradecenoate (n-C14:1) [periplasm] => AMP [cytosol] + H+ [cytosol] + Diphosphate [cytosol] + Tetradecenoyl-CoA (n-C14:1CoA) [cytosol]. Fatty-acid-CoA ligase (tetradecenoate transport via vectoral Co-A coupling), no gene assigned.
- H2O + Tetradecenoyl-CoA (n-C14:1CoA) => Coenzyme A + H+ + Tetradecenoate (n-C14:1) in the cytosol. Fatty-acid-CoA thioesterase (tetradecenoate), no gene assigned.
- ATP [cytosol] + Coenzyme A [cytosol] + H+ [periplasm] + Hexadecenoate (n-C16:1) [periplasm] => AMP [cytosol] + H+ [cytosol] + Hexadecenoyl-CoA (n-C16:1CoA) [cytosol] + Diphosphate [cytosol]. Fatty-acid-CoA ligase (hexadecenoate transport via vectoral Co-A coupling), no gene assigned.
- H2O + Hexadecenoyl-CoA (n-C16:1CoA) => Coenzyme A + H+ + Hexadecenoate (n-C16:1) in the cytosol. Fatty-acid-CoA thioesterase (hexadecenoate), no gene assigned.
- Acetyl-CoA + D-Glucosamine 1-phosphate => N-Acetyl-D-glucosamine 1-phosphate + Coenzyme A + H+ in the cytosol. Glucosamine-1-phosphate N-acetyltransferase (EC 2.3.1.157), encoded by glmU.
- N-Acetyl-D-glucosamine 1-phosphate + H+ + UTP => Diphosphate + UDP-N-acetyl-D-glucosamine in the cytosol. UDP-N-acetylglucosamine diphosphorylase (EC 2.7.7.23), encoded by glmU.
- Phosphoenolpyruvate + UDP-N-acetyl-D-glucosamine => Phosphate + UDP-N-acetyl-3-O-(1-carboxyvinyl)-D-glucosamine in the cytosol. UDP-N-acetylglucosamine 1-carboxyvinyltransferase (EC 2.5.1.7), encoded by murA or RK01_RS07395.
- H+ + Nicotinamide adenine dinucleotide phosphate - reduced + UDP-N-acetyl-3-O-(1-carboxyvinyl)-D-glucosamine => Nicotinamide adenine dinucleotide phosphate + UDP-N-acetylmuramate in the cytosol. UDP-N-acetylenolpyruvoylglucosamine reductase (EC 1.3.1.98), encoded by murB.
- L-Alanine + ATP + UDP-N-acetylmuramate => ADP + H+ + Phosphate + UDP-N-acetylmuramoyl-L-alanine in the cytosol. UDP-N-acetylmuramoyl-L-alanine synthetase (EC 6.3.2.8), encoded by murC.
- ATP + D-Glutamate + UDP-N-acetylmuramoyl-L-alanine => ADP + H+ + Phosphate + UDP-N-acetylmuramoyl-L-alanyl-D-glutamate in the cytosol. UDP-N-acetylmuramoyl-L-alanyl-D-glutamate synthetase (EC 6.3.2.9), encoded by murD.
- Meso-2,6-Diaminoheptanedioate + ATP + UDP-N-acetylmuramoyl-L-alanyl-D-glutamate => ADP + H+ + Phosphate + UDP-N-acetylmuramoyl-L-alanyl-D-gamma-glutamyl-meso-2,6-diaminopimelate in the cytosol. UDP-N-acetylmuramoyl-L-alanyl-D-glutamyl-meso-2,6-diaminopimelate synthetase (EC 6.3.2.13), encoded by RK01_RS08425 or RK01_RS09170.
- CTP + D-Glucose 1-phosphate + H+ <=> Diphosphate + CDP-glucose in the cytosol. Alpha-D-glucose cytidylyltransferase (EC 2.7.7.33), no gene assigned.
- CDP-glucose => H2O + CDP-4-dehydro-6-deoxy-D-glucose in the cytosol. CDP glucose 4 6 dehydratase (EC 4.2.1.45), no gene assigned.
- H+ + Nicotinamide adenine dinucleotide - reduced + CDP-4-dehydro-6-deoxy-D-glucose => H2O + Nicotinamide adenine dinucleotide + CDP-4-dehydro-3-6-dideoxy-D-glucose in the cytosol. CDP 4 dehydro 6 deoxyglucose reductase, no gene assigned.
- H+ + Nicotinamide adenine dinucleotide - reduced + CDP-4-dehydro-3-6-dideoxy-D-glucose => Nicotinamide adenine dinucleotide + CDP-abequose in the cytosol. CDP abequose synthase, no gene assigned.
- DTTP + D-Glucose 1-phosphate + H+ => DTDPglucose + Diphosphate in the cytosol. Glucose-1-phosphate thymidylyltransferase (EC 2.7.7.24), encoded by rfbA.
- DTDPglucose => DTDP-4-dehydro-6-deoxy-D-glucose + H2O in the cytosol. DTDPglucose 4,6-dehydratase (EC 4.2.1.46), encoded by rfbB.
- DTDP-4-dehydro-6-deoxy-D-glucose => DTDP-4-dehydro-6-deoxy-L-mannose in the cytosol. DTDP-4-dehydrorhamnose 3,5-epimerase (EC 5.1.3.13), encoded by rfbC.
- DTDP-4-dehydro-6-deoxy-L-mannose + H+ + Nicotinamide adenine dinucleotide phosphate - reduced => DTDP-L-rhamnose + Nicotinamide adenine dinucleotide phosphate in the cytosol. DTDP-4-dehydrorhamnose reductase (EC 1.1.1.133), encoded by rfbD.
- D-Glucose 1-phosphate + H+ + UTP => Diphosphate + UDPglucose in the cytosol. UTP-glucose-1-phosphate uridylyltransferase (irreversible) (EC 2.7.7.9), encoded by galU.
- D-Fructose 6-phosphate + L-Glutamine => D-Glucosamine 6-phosphate + L-Glutamate in the cytosol. Glutamine-fructose-6-phosphate transaminase (EC 2.6.1.16), encoded by glmS or RK01_RS09635.
- D-Glucosamine 1-phosphate <=> D-Glucosamine 6-phosphate in the cytosol. Phosphoglucosamine mutase (EC 5.4.2.10), encoded by glmM.
- D-Glutamate <=> L-Glutamate in the cytosol. Glutamate racemase (EC 5.1.1.3), encoded by racE.
- GDP + H+ + D-Mannose 1-phosphate => GDP-D-mannose + Phosphate in the cytosol. Mannose-1-phosphate guanylyltransferase (GDP) (EC 2.7.7.22), no gene assigned.
- H2O + Two linked disacharide pentapeptide and tripeptide murein units (uncrosslinked, middle of chain) => D-Alanine + Two linked disacharide tetrapeptide and tripeptide murein units (uncrosslinked, middle of chain) in the extracellular space. Murein D,D-carboxypeptidase (murein5p3p) (periplasm) (EC 3.4.16.4), encoded by RK01_RS06125.
- H2O + 1D-myo-Inositol 1-phosphate => Myo-Inositol + Phosphate in the cytosol. Myo-inositol 1-phosphatase (EC 3.1.3.25), encoded by RK01_RS02725.
- 2 Undecaprenyl-diphospho-N-acetylmuramoyl-(N-acetylglucosamine)-L-ala-D-glu-meso-2,6-diaminopimeloyl-D-ala-D-ala => 2 H+ + Two linked disacharide pentapeptide murein units (uncrosslinked, middle of chain) + 2 Undecaprenyl diphosphate in the extracellular space. Murein polymerizing transglycosylase, encoded by RK01_RS09125.
- Two linked disacharide pentapeptide murein units (uncrosslinked, middle of chain) => D-Alanine + Two disacharide linked murein units, pentapeptide crosslinked tetrapeptide (A2pm->D-ala) (middle of chain) in the extracellular space. Murein crosslinking transpeptidase 1A:(A2pm->D-ala) (periplasm), encoded by RK01_RS09125.
- H2O + Two disacharide linked murein units, pentapeptide crosslinked tetrapeptide (A2pm->D-ala) (middle of chain) => D-Alanine + Two disacharide linked murein units, tetrapeptide corsslinked tetrapeptide (A2pm->D-ala) (middle of chain) in the extracellular space. Murein D,D-carboxypeptidase (murein5px4p) (periplasm) (EC 3.4.16.4), encoded by RK01_RS06125.
- Two linked disacharide pentapeptide murein units (uncrosslinked, middle of chain) => D-Alanyl-D-alanine + Two disacharide linked murein units, pentapeptide corsslinked tripeptide (A2pm->A2pm) (middle of chain) in the extracellular space. Murein crosslinking transpeptidase 1B:(A2pm->A2pm) (periplasm), encoded by RK01_RS09125.
- H2O + Two linked disacharide pentapeptide murein units (uncrosslinked, middle of chain) => D-Alanine + Two linked disacharide pentapeptide and tetrapeptide murein units (uncrosslinked, middle of chain) in the extracellular space. Murein D,D-carboxypeptidase (murein5p5p) (periplasm) (EC 3.4.16.4), encoded by RK01_RS06125.
- H2O + Two linked disacharide pentapeptide and tetrapeptide murein units (uncrosslinked, middle of chain) => D-Alanine + Two linked disacharide tetrapeptide murein units (uncrosslinked, middle of chain) in the extracellular space. Murein D,D-carboxypeptidase (murein5p4p) (periplasm) (EC 3.4.16.4), encoded by RK01_RS06125.
- Two linked disacharide pentapeptide murein units (uncrosslinked, middle of chain) + Undecaprenyl-diphospho-N-acetylmuramoyl-(N-acetylglucosamine)-L-ala-D-glu-meso-2,6-diaminopimeloyl-D-ala-D-ala => H+ + Three linked disacharide pentapeptide murein units (uncrosslinked, middle of chain) + Undecaprenyl diphosphate in the extracellular space. Murein polymerizing transglycosylase 2 (three linked units), encoded by RK01_RS09125.
- Three linked disacharide pentapeptide murein units (uncrosslinked, middle of chain) => 2 D-Alanine + Three disacharide linked murein units (pentapeptide crosslinked tetrapeptide (A2pm->D-ala) tetrapeptide corsslinked tetrapeptide (A2pm->D-ala)) (middle of chain) in the extracellular space. Murein crosslinking transpeptidase 1A:(A2pm->D-ala) (periplasm), encoded by RK01_RS09125.
- H2O + Three disacharide linked murein units (pentapeptide crosslinked tetrapeptide (A2pm->D-ala) tetrapeptide corsslinked tetrapeptide (A2pm->D-ala)) (middle of chain) => D-Alanine + Three disacharide linked murein units (tetrapeptide crosslinked tetrapeptide (A2pm->D-ala) & tetrapeptide corsslinked tetrapeptide (A2pm->D-ala)) (middle of chain) in the extracellular space. Murein D,D-carboxypeptidase (murein5px4px4p) (periplasm) (EC 3.4.16.4), encoded by RK01_RS06125.
- H2O + Undecaprenyl diphosphate => H+ + Phosphate + Undecaprenyl phosphate in the extracellular space. Undecaprenyl-diphosphatase (periplasm), encoded by RK01_RS04410.
- Acetyl-CoA + Undecaprenyl diphosphate galactose-rhamnose-mannose-abequose => Coenzyme A + Undecaprenyl diphosphate galactose-rhamnose-mannose-abequose-acetyl in the cytosol. O-antigen Acetyl-Transferase, no gene assigned.
- H2O + Undecaprenyl diphosphate => H+ + Phosphate + Undecaprenyl phosphate in the cytosol. Undecaprenyl-diphosphatase, encoded by RK01_RS04410.